One subsystem of Path2Models BMID000000140434, a genome-scale metabolic model of Pseudomonas fluorescens (strain SBW25): 23 reactions and 46 genes.
The model assigns no subsystems; reactions are grouped by the KEGG pathway of their KEGG reaction, so a group may be only a fragment of its pathway. Arrows are two-way because the pipeline did not curate directions.

- CoA + acetoacetyl-CoA(4-) ⇌ 2 acetyl-CoA(4-) in the intracellular. Acetyl-CoA:acetyl-CoA C-acetyltransferase (EC 2.3.1.16, 2.3.1.9), encoded by PFLU0655 or PFLU2150 or PFLU3028 or PFLU3297 or PFLU3526 or PFLU4316 or PFLU4662.
- CoA + 3-oxopropanoate + NAD(+) ⇌ NADH(2-) + CO(2) + acetyl-CoA(4-) in the intracellular. 3-Oxopropanoate:NAD+ oxidoreductase (decarboxylating, CoA-acetylating) (EC 1.2.1.-, 1.2.1.18, 1.2.1.27), encoded by PFLU0676 or PFLU2292 or PFLU5203.
- CO(2) + acetyl-CoA(4-) + NADPH ⇌ CoA + 3-oxopropanoate + NADP(+) in the intracellular. 3-Oxopropanoate:NADP+ oxidoreductase (decarboxylating, CoA-acetylating) (EC 1.2.1.-, 1.2.1.18), encoded by PFLU0676 or PFLU2292 or PFLU5203.
- 3-oxopropanoate + L-alanine zwitterion ⇌ beta-alanine zwitterion + pyruvate in the intracellular. L-Alanine:3-oxopropanoate aminotransferase (EC 2.6.1.18), encoded by PFLU0675 or PFLU3096 or PFLU4036 or MetaCyc_GBYM_744_MONOMER.
- 3-oxopropanoate + L-glutamate ⇌ beta-alanine zwitterion + 2-oxoglutarate in the intracellular. beta-alanine:2-oxoglutarate aminotransferase (EC 2.6.1.19, 2.6.1.55), encoded by PFLU3096 or PFLU4036 or PFLU0675 or MetaCyc_GBYM_3628_MONOMER or MetaCyc_GBYM_4678_MONOMER or MetaCyc_GBYM_5659_MONOMER.
- pyruvate + succinate(2-) ⇌ (2S,3R)-3-hydroxybutane-1,2,3-tricarboxylate in the intracellular. (2S,3R)-3-hydroxybutane-1,2,3-tricarboxylate pyruvate-lyase (succinate-forming) (EC 4.1.3.30), encoded by PFLU4632 or MetaCyc_GBYM_4199_MONOMER.
- (2S,3R)-3-hydroxybutane-1,2,3-tricarboxylate ⇌ (Z)-but-2-ene-1,2,3-tricarboxylate + H2O in the intracellular. (2S,3R)-3-Hydroxybutane-1,2,3-tricarboxylate hydro-lyase (EC 4.2.1.99), encoded by PFLU3489.
- (2R,3S)-2-methylcitrate ⇌ (Z)-but-2-ene-1,2,3-tricarboxylate + H2O in the intracellular. 2-Hydroxybutane-1,2,3-tricarboxylate hydro-lyase (EC 4.2.1.79), encoded by PFLU4628.
- H(+) + malonyl-CoA(5-) + NADPH ⇌ CoA + 3-oxopropanoate + NADP(+) in the intracellular. 3-oxopropanoate:NADP+ oxidoreductase (CoA-malonylating) (EC 1.2.1.-, 1.2.1.18, 1.2.1.75), encoded by PFLU0676 or PFLU2292 or PFLU5203.
- H(+) + NADH(2-) + 3-oxopropanoate ⇌ NAD(+) + 3-hydroxypropanoate in the intracellular. 3-hydroxypropanoate:NAD+ oxidoreductase (EC 1.1.1.59), no gene assigned.
- H(+) + CoA + 3-hydroxypropanoate ⇌ 3-hydroxypropanoyl-CoA(4-) + H2O in the intracellular. R03158 (EC 3.1.2.4), no gene assigned.
- H2O + acryloyl-CoA(4-) ⇌ 3-hydroxypropanoyl-CoA(4-) in the intracellular. 3-Hydroxypropionyl-CoA hydro-lyase (EC 4.2.1.116, 4.2.1.17), encoded by PFLU1553 or PFLU2777 or PFLU3030 or PFLU4657 or PFLU4661.
- CoA + NAD(+) + (S)-methylmalonate semialdehyde ⇌ NADH(2-) + CO(2) + propionyl-CoA(4-) in the intracellular. (S)-Methylmalonate semialdehyde:NAD+ oxidoreductase (CoA-propanoylating) (EC 1.2.1.27), encoded by PFLU0676 or PFLU2292 or PFLU5203.
- H(+) + NADH(2-) + (R)-methylmalonyl-CoA(5-) ⇌ CoA + NAD(+) + (S)-methylmalonate semialdehyde in the intracellular. 3-Oxopropanoate:NAD+ oxidoreductase (decarboxylating, CoA-acetylating) (EC 1.2.1.18), encoded by PFLU0676 or PFLU2292 or PFLU5203.
- CoA + propanoyl phosphate ⇌ propionyl-CoA(4-) + phosphate in the intracellular. propanoyl-CoA:phosphate propanoyltransferase (EC 2.3.1.8, 2.3.1.n10), encoded by PFLU0763.
- H(+) + AMP + propionyl-CoA(4-) ⇌ CoA + propanoyl-AMP(1-) in the intracellular. Propionyladenylate:CoA propionyltransferase (EC 6.2.1.1, 6.2.1.17), encoded by PFLU2290 or PFLU3213 or PFLU4766 or PFLU5244.
- H(+) + ATP + propionate ⇌ diphosphate(3-) + propanoyl-AMP(1-) in the intracellular. ATP:propanoate adenylyltransferase (EC 2.8.3.1, 6.2.1.1, 6.2.1.17), encoded by PFLU2290 or PFLU3213 or PFLU4766 or PFLU5244.
- H2O + oxaloacetate + propionyl-CoA(4-) ⇌ H(+) + (2R,3S)-2-methylcitrate + CoA in the intracellular. propanoyl-CoA:oxaloacetate C-propanoyltransferase (thioester-hydrolysing, 1-carboxyethyl-forming) (EC 2.3.3.5, 4.1.3.31), encoded by PFLU4631.
- Electron-transferring flavoprotein + propionyl-CoA(4-) ⇌ a reduced electron-transfer flavoprotein + acryloyl-CoA(4-) in the intracellular. Propanoyl-CoA:(acceptor) 2,3-oxidoreductase (EC 1.3.8.7, 1.3.99.3), encoded by PFLU0837 or PFLU3475 or PFLU3884 or PFLU4574.
- H(+) + malonyl-CoA(5-) + ADP + phosphate ⇌ acetyl-CoA(4-) + ATP + bicarbonate in the intracellular. Acetyl-CoA:carbon-dioxide ligase (ADP-forming) (EC 6.4.1.2), encoded by PFLU0617 or PFLU0618 or PFLU1286 or PFLU1997 or PFLU4024 or PFLU4025 or PFLU4187.
- NH4(+) + 2-oxobutanoate ⇌ 1-aminocyclopropanecarboxylic acid zwitterion + H2O in the intracellular. 1-aminocyclopropane-1-carboxylate aminohydrolase (isomerizing) (EC 3.5.99.7), encoded by PFLU3914.
- ADP + phosphate + succinyl-CoA(5-) ⇌ CoA + succinate(2-) + ATP in the intracellular. Succinate:CoA ligase (ADP-forming) (EC 6.2.1.4, 6.2.1.5), encoded by PFLU1823 or PFLU1824.
- H(+) + CoA + succinate(2-) + GTP ⇌ GDP(2-) + phosphate + succinyl-CoA(5-) in the intracellular. Succinate:CoA ligase (GDP-forming) (EC 6.2.1.4), encoded by PFLU1823 or PFLU1824.

Subsystem: Propanoate metabolism